AGORA2 Enterococcus faecalis T11: Peptide metabolism
Organism: Enterococcus faecalis T11
18 reactions and 2 genes.

- L-alanyl-L-aspartate + H2O <-> L-alanine + L-aspartate in the cytosol. Hydrolysis of L-alanyl-L-aspartate (EC 3.4.11.23), encoded by EFMG_RS13900 or EFMG_RS07775. MetaNetX MNXR63966.
- L-alanyl-L-glutamine + H2O <-> L-alanine + L-glutamine in the cytosol. Hydrolysis of L-alanyl-L-glutamine (EC 3.4.11.23), encoded by EFMG_RS13900 or EFMG_RS07775. MetaNetX MNXR63967.
- L-alanyl-L-glutamate + H2O <-> L-alanine + L-glutamate in the cytosol. Hydrolysis of L-alanyl-L-glutamate (EC 3.4.11.23), encoded by EFMG_RS13900 or EFMG_RS07775. MetaNetX MNXR46338.
- L-alanylglycine + H2O <-> L-alanine + Glycine in the cytosol. Hydrolysis of L-alanylglycine (EC 3.4.11.23), encoded by EFMG_RS13900 or EFMG_RS07775. MetaNetX MNXR63968.
- L-alanyl-L-histidine + H2O <-> L-alanine + L-histidine in the cytosol. Hydrolysis of L-alanyl-L-histidine (EC 3.4.11.23), encoded by EFMG_RS13900 or EFMG_RS07775. MetaNetX MNXR63969.
- L-alanyl-L-leucine + H2O <-> L-alanine + L-leucine in the cytosol. Hydrolysis of L-alanyl-L-leucine (EC 3.4.11.23), encoded by EFMG_RS13900 or EFMG_RS07775. MetaNetX MNXR14387.
- L-alanyl-L-threonine + H2O <-> L-alanine + L-threonine in the cytosol. Hydrolysis of L-alanyl-L-threonine (EC 3.4.11.23), encoded by EFMG_RS13900 or EFMG_RS07775. MetaNetX MNXR80879.
- H2O + L-methionyl-L-alanine <-> L-alanine + L-methionine in the cytosol. Hydrolysis of L-methionyl-L-alanine (EC 3.4.11.23), encoded by EFMG_RS13900 or EFMG_RS07775. MetaNetX MNXR80876.
- Glycyl-L-methionine + H2O <-> Glycine + L-methionine in the cytosol. Hydrolysis of Glycyl-L-methionine (EC 3.4.11.23), encoded by EFMG_RS13900 or EFMG_RS07775. MetaNetX MNXR63965.
- Glycyl-L-asparagine + H2O <-> L-asparagine + Glycine in the cytosol. Hydrolysis of Glycyl-L-asparagine (EC 3.4.11.23), encoded by EFMG_RS13900 or EFMG_RS07775. MetaNetX MNXR63971.
- Glycyl-L-aspartate + H2O <-> L-aspartate + Glycine in the cytosol. Hydrolysis of Glycyl-L-aspartate (EC 3.4.11.23), encoded by EFMG_RS13900 or EFMG_RS07775. MetaNetX MNXR63975.
- Glycyl-L-glutamine + H2O <-> L-glutamine + Glycine in the cytosol. Hydrolysis of Glycyl-L-glutamine (EC 3.4.11.23), encoded by EFMG_RS13900 or EFMG_RS07775. MetaNetX MNXR63972.
- Glycyl-L-glutamate + H2O <-> L-glutamate + Glycine in the cytosol. Hydrolysis of Glycyl-L-glutamate (EC 3.4.11.23), encoded by EFMG_RS13900 or EFMG_RS07775. MetaNetX MNXR63973.
- Glycylleucine + H2O <-> Glycine + L-leucine in the cytosol. Hydrolysis of Glycylleucine (EC 3.4.11.2), encoded by EFMG_RS13900 or EFMG_RS07775. MetaNetX MNXR100349.
- Glycylphenylalanine + H2O <-> Glycine + L-phenylalanine in the cytosol. Hydrolysis of Glycylphenylalanine (EC 3.4.11.2), encoded by EFMG_RS13900 or EFMG_RS07775. MetaNetX MNXR100357.
- Glycylproline + H2O <-> Glycine + L-proline in the cytosol. Hydrolysis of Prolylglycine (EC 3.4.13.18), encoded by EFMG_RS13900 or EFMG_RS07775. MetaNetX MNXR100360.
- Glycyl-L-tyrosine + H2O <-> Glycine + L-tyrosine in the cytosol. Hydrolysis of Glycyl-L-tyrosine (EC 3.4.11.23), encoded by EFMG_RS13900 or EFMG_RS07775. MetaNetX MNXR29607.
- Gly-Cys + H2O -> L-cysteine + Glycine in the cytosol. Gly-Cys aminopeptidase, encoded by EFMG_RS13900 or EFMG_RS07775. MetaNetX MNXR29604.